One subsystem of Path2Models BMID000000140541, a genome-scale metabolic model of Baumannia cicadellinicola subsp. Homalodisca coagulata: 4 reactions and 2 genes.
The model assigns no subsystems; reactions are grouped by the KEGG pathway of their KEGG reaction, so a group may be only a fragment of its pathway. Arrows are two-way because the pipeline did not curate directions.

1. protein N6-(octanoyl)lysine:sulfur sulfurtransferase, EC 2.8.1.8
   2 5'-deoxyadenosine + 2 L-methionine zwitterion + a [lipoyl-carrier protein] N6-lipoyl-L-lysine <=> 2 S-adenosyl-L-methionine + Protein N6-(octanoyl)lysine + 2 a sulfur acceptor  (intracellular)
   Genes: BCI_0238
   KEGG R07767

2. octanoyl-[acp]:protein N6-octanoyltransferase, EC 2.3.1.181
   apoprotein + octanoyl-[acyl-carrier protein] <=> Protein N6-(octanoyl)lysine + holo-[acyl-carrier protein]  (intracellular)
   Genes: BCI_0237
   KEGG R07766

3. lipoyl-[acp]:protein N6-lipoyltransferase, EC 2.3.1.181
   holo-[acyl-carrier protein] + a [lipoyl-carrier protein] N6-lipoyl-L-lysine <=> Lipoyl-[acp] + apoprotein  (intracellular)
   Genes: BCI_0237
   KEGG R07769

4. octanoyl-[acp]:sulfur sulfurtransferase, EC 2.8.1.8
   2 5'-deoxyadenosine + 2 L-methionine zwitterion + Lipoyl-[acp] <=> 2 S-adenosyl-L-methionine + 2 a sulfur acceptor + octanoyl-[acyl-carrier protein]  (intracellular)
   Genes: BCI_0238
   KEGG R07768

Genes: BCI_0238, BCI_0237

Subsystem: Lipoic acid metabolism